One subsystem of Automatically generated from KEGG database (SysBioChalmers/RAVEN), a genome-scale metabolic model of an organism or community that the file does not name: 38 reactions.

1. acetaldehyde:NAD+ oxidoreductase (CoA-acetylating), EC 1.2.1.10
   NAD + CoA + Acetaldehyde <=> NADH + Acetyl-CoA + H+

2. 4-hydroxy-2-oxopentanoate pyruvate-lyase (acetaldehyde-forming), EC 4.1.3.39
   Pyruvate + Acetaldehyde <=> 4-Hydroxy-2-oxovalerate

3. 4-hydroxy-2-oxopentanoate hydro-lyase (2-oxopent-4-enoate-forming), EC 4.2.1.80
   H2O + Oxopent-4-enoate <=> 4-Hydroxy-2-oxovalerate

4. p-cymene,ferredoxin:oxygen oxidoreductase (methyl-hydroxylating), EC 1.14.15.25
   O2 + 2 H+ + 2 Reducedferredoxin + p-Cymene <=> H2O + 2 Oxidizedferredoxin + p-Cumic alcohol

5. p-xylene,ferredoxin:oxygen oxidoreductase (methyl-hydroxylating), EC 1.14.15.26
   O2 + 2 H+ + 2 Reducedferredoxin + p-Xylene <=> H2O + 2 Oxidizedferredoxin + 4-Tolylcarbinol

6. o-xylene,ferredoxin:oxygen oxidoreductase (methyl-hydroxylating), EC 1.14.15.26
   O2 + 2 H+ + 2 Reducedferredoxin + o-Xylene <=> H2O + 2 Oxidizedferredoxin + 2-Methylbenzyl alcohol

7. m-xylene,ferredoxin:oxygen oxidoreductase (methyl-hydroxylating), EC 1.14.15.26
   O2 + 2 H+ + 2 Reducedferredoxin + m-Xylene <=> H2O + 2 Oxidizedferredoxin + 3-methylbenzylalcohol

8. Benzyl alcohol dehydrogenase, EC 1.1.1.90
   NAD + 3-methylbenzylalcohol <=> NADH + H+ + m-Tolualdehyde

9. rxn03935, EC 1.2.1.7, 1.2.1.28
   H2O + NADP + m-Tolualdehyde <=> NADPH + H+ + m-toluate

10. benzoate 1,2-dioxygenase, EC 1.14.12.-
   NADH + O2 + H+ + m-toluate <=> NAD + 1,2-Dihydroxy-3-methylcyclohexa-3,5-dienecarboxylate

11. 1,6-dihydroxy-5-methylcyclohexa-2,4-dienecarboxylate:NAD+ oxidoreductase (decarboxylating), EC 1.3.1.-
   NAD + 1,2-Dihydroxy-3-methylcyclohexa-3,5-dienecarboxylate <=> NADH + CO2 + H+ + 3-Methylcatechol

12. 3-methylcatechol:oxygen 2,3-oxidoreductase(decyclizing), EC 1.13.11.2, 1.13.11.-
   O2 + 3-Methylcatechol <=> 2-Hydroxy-6-oxo-hept-2,4-dienoate

13. 2-hydroxy-6-oxohepta-2,4-dienoate acetylhydrolase, EC 3.7.1.25
   Acetate + Oxopent-4-enoate <=> H2O + 2-Hydroxy-6-oxo-hept-2,4-dienoate

14. 1,2-dihydroxy-6-methylcyclohexa-3,5-dienecarboxylate:NAD+ oxidoreductase (decarboxylating), EC 1.3.1.68
   NAD + 1,2-Dihydroxy-6-methylcyclohexa-3,5-dienecarboxylate <=> NADH + CO2 + H+ + 3-Methylcatechol

15. rxn03650, EC 1.1.1.90
   NAD + 2-Methylbenzyl alcohol <=> NADH + H+ + o-Tolualdehyde

16. rxn03934, EC 1.2.1.7, 1.2.1.28
   H2O + NADP + o-Tolualdehyde <=> NADPH + H+ + o-Toluate

17. rxn03728, EC 1.14.12.-
   NADH + O2 + H+ + o-Toluate <=> NAD + 1,2-Dihydroxy-6-methylcyclohexa-3,5-dienecarboxylate

18. 4-methylbenzyl alcohol:NAD+ oxidoreductase, EC 1.1.1.90
   NAD + 4-Tolylcarbinol <=> NADH + H+ + p-Tolualdehyde

19. p-methylbenzaldehyde:NADP+ oxidoreductase, EC 1.2.1.7, 1.2.1.28
   H2O + NADP + p-Tolualdehyde <=> NADPH + H+ + Toluate

20. benzoate 1,2-dioxygenase, EC 1.14.12.-
   NADH + O2 + H+ + Toluate <=> NAD + 4-Methylcyclohexa-3,5-diene-1,2-cis-diol-1-carboxylic acid

21. rxn03603, EC 1.14.12.-
   NADPH + O2 + H+ + Toluate <=> NADP + 4-Methylcyclohexa-3,5-diene-1,2-cis-diol-1-carboxylic acid

22. cis-1,2-dihydroxy-4-methylcyclohexa-3,5-diene-1-carboxylate:NAD+ oxidoreductase (decarboxylating), EC 1.3.1.67
   NAD + 4-Methylcyclohexa-3,5-diene-1,2-cis-diol-1-carboxylic acid <=> NADH + CO2 + H+ + 4-Methylcatechol

23. cis-1,2-dihydroxy-4-methylcyclohexa-3,5-diene-1-carboxylate:NADP+ oxidoreductase (decarboxylating), EC 1.3.1.67
   NADP + 4-Methylcyclohexa-3,5-diene-1,2-cis-diol-1-carboxylic acid <=> NADPH + CO2 + H+ + 4-Methylcatechol

24. 4-methylcatechol:oxygen 2,3-oxidoreductase(decyclizing), EC 1.13.11.2
   O2 + 4-Methylcatechol <=> 2-Hydroxy-5-methyl-cis,cis-muconic semialdehyde

25. 2-hydroxy-5-methyl-cis,cis-muconic semialdehyde:NAD+ 6-oxidoreductase, EC 1.2.1.85
   H2O + NAD + 2-Hydroxy-5-methyl-cis,cis-muconic semialdehyde <=> NADH + H+ + 2-Hydroxy-5-methyl-cis,cis-muconate

26. 2-hydroxy-5-methyl-cis,cis-muconate 2-oxo-5-methyl-cis-muconate isomerase, EC 5.3.2.6
   2-Hydroxy-5-methyl-cis,cis-muconate <=> 2-Oxo-5-methyl-cis-muconate

27. 2-oxo-5-methyl-cis-muconate carboxy-lyase, EC 4.1.1.77
   2-Oxo-5-methyl-cis-muconate <=> CO2 + 2-Hydroxy-cis-hex-2,4-dienoate

28. 4-hydroxy-2-oxohexanoate hydro-lyase, EC 4.2.1.132
   H2O + 2-Hydroxy-cis-hex-2,4-dienoate <=> 4-Hydroxy-2-oxohexanoate

29. 4-hydroxy-2-oxohexanoate pyruvate-lyase (propanal-forming), EC 4.1.3.43
   Pyruvate + Propanal <=> 4-Hydroxy-2-oxohexanoate

30. 2-hydroxy-5-methyl-cis,cis-muconic-semialdehyde formylhydrolase, EC 3.7.1.9
   H2O + 2-Hydroxy-5-methyl-cis,cis-muconic semialdehyde <=> Formate + 2-Hydroxy-cis-hex-2,4-dienoate

31. p-cumic alcohol:NAD+ oxidoreductase
   NAD + p-Cumic alcohol <=> NADH + H+ + Cuminaldehyde

32. p-cumic aldehyde:NAD+ oxidoreductase, EC 1.2.1.29
   H2O + NAD + Cuminaldehyde <=> NADH + H+ + p-Cumate

33. 4-isopropylbenzoate:oxygen 2,3-oxidoreductase, EC 1.14.12.25
   NADH + O2 + H+ + p-Cumate <=> NAD + cis-2,3-Dihydroxy-2,3-dihydro-p-cumate

34. cis-2,3-dihydroxy-2,3-dihydro-p-cumate:NAD+ oxidoreductase, EC 1.3.1.58
   NAD + cis-2,3-Dihydroxy-2,3-dihydro-p-cumate <=> NADH + H+ + 2,3-Dihydroxy-p-cumate

35. rxn03562, EC 1.13.11.-
   O2 + 2,3-Dihydroxy-p-cumate <=> 2-Hydroxy-3-carboxy-6-oxo-7-methylocta-2,4-dienoate

36. 2-hydroxy-3-carboxy-6-oxo-7-methylocta-2,4-dienoate carboxy-lyase, EC 4.1.1.-
   2-Hydroxy-3-carboxy-6-oxo-7-methylocta-2,4-dienoate <=> CO2 + 2-Hydroxy-6-oxo-7-methylocta-2,4-dienoate

37. 2-hydroxy-6-oxo-7-methylocta-2,4-dienoate acylhydrolase, EC 3.7.1.-
   H2O + 2-Hydroxy-6-oxo-7-methylocta-2,4-dienoate <=> Oxopent-4-enoate + Isobutyrate

38. propanal:NAD+ oxidoreductase (CoA-propanoylating), EC 1.2.1.87
   NAD + CoA + Propanal <=> NADH + H+ + Propionyl-CoA

Subsystem: Xylene degradation